544581.4 (emmamglass/ProbioticsAndWomensHealth): D-Glutamine and D-glutamate metabolism
Organism: Actinomyces johnsonii
3 reactions and 5 genes.
The model file names no subsystems; reactions are grouped by the subsystem or pathway that their identifiers have in BiGG, VMH, KEGG or MetaCyc, so a group may be only a fragment of its pathway.
The model names genes by KEGG entries, such as ndk:I601_2734. These are probably homologs, not this organism's own genes.

1. UDP-N-acetylmuramate:L-alanine ligase (ADP-forming), EC 6.3.2.8
   ATP + L-Alanine + UDP-MurNAc -> UDP-N-acetylmuramoyl-L-alanine + ADP + Phosphate + H+  (cytosol)
   Genes: ndk:I601_2734 or arz:AUT26_07530 or avc:NCTC10951_01080

2. UDP-N-acetylmuramoyl-L-alanine:D-glutamate ligase(ADP-forming), EC 6.3.2.9
   D-Glutamate + UDP-N-acetylmuramoyl-L-alanine + ATP -> UDP-N-acetylmuramoyl-L-alanyl-D-glutamate + ADP + Phosphate + H+  (cytosol)
   Genes: avc:NCTC10951_01083

3. Glutamate Racemase, EC 5.1.1.3
   L-Glutamate <-> D-Glutamate  (cytosol)
   Genes: avc:NCTC10951_00310

Genes: ndk:I601_2734, arz:AUT26_07530, avc:NCTC10951_01080, avc:NCTC10951_01083, avc:NCTC10951_00310